1948480.0 (lanl/friendlyNets): Glyoxylate and dicarboxylate metabolism
Organism: Dehalococcoidia bacterium UBA2158
7 reactions and 6 genes.
The model file names no subsystems; reactions are grouped by the subsystem or pathway that their identifiers have in BiGG, VMH, KEGG or MetaCyc, so a group may be only a fragment of its pathway.

1. (R)-Glycerate:NAD+ oxidoreductase (rxn01280_c0), EC 1.1.1.60
   NAD + Glycerate <-> Tartronate semialdehyde + NADH + H+  (cytosol)
   Genes: MCZ7576770.1

2. (R)-Glycerate:NADP+ oxidoreductase (rxn01281_c0), EC 1.1.1.60
   NADP + Glycerate <-> NADPH + H+ + Tartronate semialdehyde  (cytosol)
   Genes: MCZ7576770.1

3. hydroxypyruvate aldose-ketose-isomerase (rxn01015_c0), EC 5.3.1.22
   Tartronate semialdehyde -> Hydroxypyruvate  (cytosol)

4. (R,R)-tartrate hydro-lyase (oxaloacetate-forming) (rxn00245_c0), EC 4.2.1.32
   Tartrate -> H2O + Oxaloacetate  (cytosol)
   Genes: MCZ7576126.1 or MCZ7576123.1

5. hydrogen-peroxide:hydrogen-peroxide oxidoreductase (rxn00006_c0), EC 1.11.1.21, 1.11.1.6
   2 H2O + O2 -> 2 H2O2  (cytosol)
   Genes: MCZ7577191.1

6. Glycolate:oxygen 2-oxidoreductase (rxn00333_c0), EC 1.1.3.15
   Glycolate + O2 -> H2O2 + Glyoxalate  (cytosol)
   Genes: MCZ7576603.1

7. 10-Formyltetrahydrofolate amidohydrolase (rxn00691_c0), EC 3.5.1.10
   H2O + 10-Formyltetrahydrofolate -> Formate + H+ + Tetrahydrofolate  (cytosol)
   Genes: MCZ7575940.1